Sulfur relay system - Sphingopyxis sp. PAMC25046
KEGG pathway sphx04122
Organism: Sphingopyxis sp. PAMC25046 (Prokaryotes > Bacteria > Alphaproteobacteria > Sphingopyxis)
Derived from the reference map by orthology, which does not show that the pathway is active here.
Only part of this genome's gene assignments is listed here.
Class: Genetic Information Processing > Folding, sorting and degradation

Ubiquitin and ubiquitin-like proteins (Ubls) are signalling messengers that control many cellular functions, such as cell proliferation, apoptosis, and DNA repair. It is suggested that Ub-protein modification evolved from prokaryotic sulfurtransfer systems. Molybdenum cofactor (Moco) and thiamin are sulfur-containing cofactors whose biosynthesis includes a key sulfur transfer step that uses unique sulfur carrier proteins, MoaD and ThiS. Ubiquitin, MoaD, and ThiS are all structurally related proteins whose C-termini are activated through adenylation by homologous E1-like enzymes. s2T biosynthesis may share similar chemistry with Moco and thiamin synthesis. In Saccharomyces cerevisiae, Urm1 and Uba4 function as part of a ubl protein conjugation system, though they have sequence homology to bacterial sulfur-transfer enzymes and the ability to function in sulfur transfer.

Interactions and regulation (reference wiring, genes placed by orthology)
* Key: -> activation, -| inhibition, => induced expression, =| repressed expression, --- binding, -+- dissociation, ..> indirect effect, -/- lost interaction, ... state change.
* E5675_13025 [iscS] -> sseA
* E5675_13025 [iscS] -> E5675_02355 [moeB]/E5675_16740 [moeB]

Genes
* mnmA (E5675_03860): tRNA 2-thiouridine(34) synthase MnmA [K00566; EC 2.8.1.13]
* sseA (E5675_18875): 3-mercaptopyruvate sulfurtransferase [K01011; EC 2.8.1.1, 2.8.1.2]
* thiS (E5675_19280): sulfur carrier protein [K03154]
* E5675_11375: molybdenum cofactor biosynthesis protein MoaE [K03635; EC 2.8.1.12]
* moaC (E5675_12535): cyclic pyranopterin monophosphate synthase MoaC [K03637; EC 4.6.1.17]
* moaB (E5675_11225): molybdenum cofactor biosynthesis protein B [K03638; EC 2.7.7.75]
* moaA (E5675_04770): GTP 3',8-cyclase MoaA [K03639; EC 4.1.99.22]
* E5675_13025: aminotransferase class V-fold PLP-dependent enzyme [K04487; EC 2.8.1.7]
* E5675_02355: HesA\/MoeB\/ThiF family protein [K21029; EC 2.7.7.80]
* E5675_16740: ThiF family adenylyltransferase [K21029; EC 2.7.7.80]
